# Butanoate metabolism - Bacillus sp. V3
KEGG pathway bacv00650
Organism: Bacillus sp. V3 (Prokaryotes > Bacteria > Bacilli > Bacillus)
Derived from the reference map by orthology, which does not show that the pathway is active here.
Only part of this genome's gene assignments is listed here.
Class: Metabolism > Carbohydrate metabolism

[Reactions]
* Acetyl-CoA <=> Acetoacetyl-CoA. 2 Acetyl-CoA <=> CoA + Acetoacetyl-CoA (R00238, EC 2.3.1.9). Catalysed by acetyl-CoA C-acetyltransferase: I7V34_15570.
* Acetoacetate <=> (R)-3-Hydroxybutanoate. (R)-3-Hydroxybutanoate + NAD+ <=> Acetoacetate + NADH + H+ (R01361, EC 1.1.1.30). Catalysed by 3-hydroxybutyrate dehydrogenase: I7V34_01480.
* Succinate <=> Fumarate. Quinone + Succinate <=> Hydroquinone + Fumarate (R02164, EC 1.3.5.1). Catalysed by succinate dehydrogenase flavoprotein subunit: sdhA (I7V34_10975); succinate dehydrogenase iron-sulfur subunit: sdhB (I7V34_10970).
* Pyruvate => (S)-2-Acetolactate. (S)-2-Acetolactate + CO2 <=> 2 Pyruvate (R00226, EC 2.2.1.6). Catalysed by acetolactate synthase I/II/III large subunit: ilvB (I7V34_19065); acetolactate synthase I/III small subunit: ilvN (I7V34_19070).
* Butanoyl-CoA <=> Butanoylphosphate. Butanoyl-CoA + Orthophosphate <=> CoA + Butanoylphosphate (R01174, EC 2.3.1.19). Catalysed by phosphate butyryltransferase: yqiS (I7V34_09470).
* Crotonoyl-CoA <=> (S)-3-Hydroxybutanoyl-CoA. (S)-3-Hydroxybutanoyl-CoA <=> Crotonoyl-CoA + H2O (R03026, EC 4.2.1.17). Catalysed by enoyl-CoA hydratase: I7V34_18945.
